One subsystem of AGORA2 Bacteroides fragilis HMW 616, a genome-scale metabolic model of Bacteroides fragilis HMW 616, version 2.01: 40 reactions and 32 genes.

1. 5-Amino-4-imidazole carboxylate synthase
   5-Aminoimidazole + CO2 <-> 4-Amino-5-imidazolecarboxylic acid + H+  (cytosol)
   Genes: WP_005809417.1

2. alcophosphamide:NAD+ oxidoreductase
   Aldophosphamide + H+ + NADH <-> Alcophosphamide + NAD+  (cytosol)
   Genes: HMPREF1205_RS14360 or HMPREF1205_RS18605 or WP_005819098.1 or WP_005806615.1

3. 2-carboxybenzaldehyde dehydrogenase
   H2O + NAD+ + o-Formylbenzoic acid <-> 2 H+ + NADH + Phthalate  (cytosol)
   Genes: HMPREF1205_RS01960 or WP_005822903.1

4. 2-Hydroxy-6-oxo-6-(2-carboxyphenyl)-hexa-2,4-dienoate hydrolase
   2-Hydroxy-6-oxo-6-(2-carboxyphenyl)-hexa-2,4-dienoate + H2O <-> H+ + 2-Oxopent-4-enoate + Phthalate  (cytosol)
   Genes: HMPREF1205_RS12985

5. 2-Hydroxy-6-oxo-(2-aminophenyl)-hexa-2,4-dienoate benzoylhydrolase
   2-Hydroxy-6-oxo-(2-aminophenyl)-hexa-2,4-dienoate + H2O <-> anthranilate + H+ + 2-Oxopent-4-enoate  (cytosol)
   Genes: HMPREF1205_RS12985

6. 2-Hydroxy-6-oxo-octa-2,4-dienoate acylhydrolase
   2-Hydroxy-6-oxo-octa-2,4-dienoate + H2O <-> H+ + 2-Oxopent-4-enoate + Propionate  (cytosol)
   Genes: HMPREF1205_RS12985

7. Cyclohexylamine:oxygen oxidoreductase (deaminating)
   Cyclohexylamine + H2O + O2 -> Cyclohexanone + Hydrogen peroxide + Ammonium  (cytosol)
   Genes: HMPREF1205_RS03510 or WP_005822516.1

8. 3-Carboxy-2-hydroxymuconate semialdehyde decarboxylase
   2-Hydroxymuconate semialdehyde + CO2 <-> 3-Carboxy-2-hydroxymuconate semialdehyde + H+  (cytosol)
   Genes: WP_005809417.1

9. Bis(4-chlorophenyl)methane carboxylase
   Bis(4-chlorophenyl)methane + CO2 <-> Bis(4-chlorophenyl)acetate + H+  (cytosol)
   Genes: WP_005809417.1

10. cis-3-Chloro-2-propene-1-ol:NAD+ oxidoreductase
   cis-3-Chloro-2-propene-1-ol + NAD+ <-> cis-3-Chloroallyl aldehyde + H+ + NADH  (cytosol)
   Genes: HMPREF1205_RS14360 or HMPREF1205_RS18605 or WP_005819098.1 or WP_005806615.1

11. Cyromazine hydrolase
   Cyclopropylmelamine + H2O + H+ <-> N-Cyclopropylammeline + Ammonium  (cytosol)
   Genes: HMPREF1205_RS20560

12. N-Cyclopropylammeline Hydrolase
   N-Cyclopropylammeline + H2O + H+ <-> N-Cyclopropylammelide + Ammonium  (cytosol)
   Genes: HMPREF1205_RS20560

13. N-Cyclopropylammelide Hydrolase
   N-Cyclopropylammelide + H2O + H+ <-> Cyanuric acid + Cyclopropylamine  (cytosol)
   Genes: HMPREF1205_RS20560

14. 5,6-dihydro-5-fluorouracil amidohydrolase
   5,6-Dihydro-5-fluorouracil + H2O <-> alpha-Fluoro-beta-ureidopropionic acid + H+  (cytosol)
   Genes: HMPREF1205_RS08595 or HMPREF1205_RS01865 or HMPREF1205_RS17020

15. 5-deoxy-5-fluorocytidine aminohydrolase
   5-Deoxy-5-fluorocytidine + H2O + H+ <-> 5-Deoxy-5-fluorouridine + Ammonium  (cytosol)
   Genes: HMPREF1205_RS10450 or WP_005782244.1

16. formaldehyde:NAD+ oxidoreductase (mycothiol-formylating)
   formaldehyde + Mycothiol + NAD+ <-> H+ + NADH + S-Formylmycothiol  (cytosol)
   Genes: WP_005822903.1 or HMPREF1205_RS01960

17. ATP:5-fluorodeoxyuridine 5-phosphotransferase
   5-Fluorodeoxyuridine + ATP <-> 5-Fluorodeoxyuridine monophosphate + ADP  (cytosol)
   Genes: WP_005776453.1

18. ATP:5-fluorouridine 5-phosphotransferase
   5-Fluorouridine + ATP <-> 5-Fluorouridine monophosphate + ADP  (cytosol)
   Genes: HMPREF1205_RS02695

19. 5-fluorouridine monophosphate:diphosphate phospho-alpha-D-ribosyl-transferase
   5-Fluorouracil + H+ + 5-Phospho-alpha-D-ribose 1-diphosphate <-> 5-Fluorouridine monophosphate + Diphosphate  (cytosol)
   Genes: WP_005775983.1 or WP_005778294.1 or WP_005822328.1 or HMPREF1205_RS19275 or HMPREF1205_RS12305

20. ATP:guanidinoethyyl-methyl-phosphate phosphotransferase
   ATP + Guanidinoethyl methyl phosphate <-> ADP + H+ + N-Phosphoguanidinoethyl methyl phosphate  (cytosol)
   Genes: HMPREF1205_RS07895 or HMPREF1205_RS12240

21. 2-Hydroxyisophthalate Decarboxylase
   H+ + 2-Hydroxy-1,3-benzenedicarboxylic acid <-> CO2 + Salicylic acid, o-Hydroxybenzoic acid  (cytosol)
   Genes: WP_005809417.1

22. Trichloroethanol:NAD+ Oxidoreductase, EC 1.1.1.1
   Chloral Hydrate + H+ + NADH -> Trichloroethanol + H2O + NAD+  (cytosol)
   Genes: WP_005819098.1 or WP_005806615.1 or HMPREF1205_RS18605 or HMPREF1205_RS14360

23. 4-Hydroxymethylsalicylaldehyde: NAD+ Oxidoreductase
   2-Hydroxy-4-hydroxymethyl-benzaldehyde + H2O + NAD+ <-> 4-Hydroxymethylsalicylate + 2 H+ + NADH  (cytosol)
   Genes: WP_005822903.1 or HMPREF1205_RS01960

24. 1-Hydroxy-2-naphthaldehyde: NAD+ Oxidoreductase
   1-Hydroxy-2-naphthaldehyde + H2O + NAD+ <-> 1-Hydroxy-2-naphthoate + 2 H+ + NADH  (cytosol)
   Genes: WP_005822903.1 or HMPREF1205_RS01960

25. 4-hydroxy-5-phenyltetrahydro-1,3-oxazin-2-one:NAD+ oxidoreductase
   4-Hydroxy-5-phenyltetrahydro-1,3-oxazin-2-one + NAD+ <-> 5-Phenyl-1,3-oxazinane-2,4-dione + H+ + NADH  (cytosol)
   Genes: HMPREF1205_RS14360 or HMPREF1205_RS18605 or WP_005806615.1 or WP_005819098.1

26. 4-Isopropenyl-2-oxy-cyclohexanecarboxyl-CoA Hydrolase
   4-Isopropenyl-2-ketocyclohexane-1-carboxyl-CoA + H2O <-> 3-Isopropenylpimelyl-CoA + H+  (cytosol)
   Genes: HMPREF1205_RS12985

27. ATP:5-methyldeoxycytidine-5-phosphate phosphotransferase
   ATP + Deoxy-5-methylcytidylate <-> 5-Methyldeoxycytidine diphosphate + ADP  (cytosol)
   Genes: WP_005775381.1

28. 3-Methylsalicylaldehyde: NAD+ Oxidoreductase
   H2O + 2-Hydroxy-3-methylbenzaldehyde + NAD+ <-> 3-Methylsalicylate + 2 H+ + NADH  (cytosol)
   Genes: WP_005822903.1 or HMPREF1205_RS01960

29. 1-Naphthaldehyde: NAD+ Oxidoreductase
   1-Naphthaldehyde + H2O + NAD+ <-> alpha-Naphthoic acid + 2 H+ + NADH  (cytosol)
   Genes: HMPREF1205_RS01960 or WP_005822903.1

30. 2-Naphthaldehyde: NAD+ Oxidoreductase
   2-Naphthaldehyde + H2O + NAD+ <-> beta-Naphthoic acid + 2 H+ + NADH  (cytosol)
   Genes: WP_005822903.1 or HMPREF1205_RS01960

31. 6-oxocyclohex-1-ene-1-carbonyl-CoA hydrolase (decyclizing)
   6-Ketoxycyclohex-1-ene-1-carboxyl-CoA + 2 H2O <-> 3-Hydroxypimelyl-CoA + H+  (cytosol)
   Genes: HMPREF1205_RS12985

32. 6-Oxo-2-hydroxy-7-(4-chlorophenyl)-3,8,8-trichloroocta-2E,4E,7E-trienoate hydrolase
   6-Oxo-2-hydroxy-7-(4-chlorophenyl)-3,8,8-trichloroocta-2E,4E,7E- trienoate + H2O <-> 2-(4-Chlorophenyl)-3,3-dichloropropenoate + H+ + 2-Hydroxy-3-chloropenta-2,4-dienoate  (cytosol)
   Genes: HMPREF1205_RS12985

33. Penicillin hydrolase
   H2O + Penicillin <-> H+ + Penicilloic acid  (cytosol)
   Genes: HMPREF1205_RS01865 or HMPREF1205_RS17020 or HMPREF1205_RS08595

34. Penicillin G Hydrolase
   H2O + Penicillin G -> Benzylpenicilloic acid + H+  (cytosol)
   Genes: HMPREF1205_RS08595 or HMPREF1205_RS17020 or HMPREF1205_RS01865

35. Paraoxon Hydrolase
   H2O + Paraoxon <-> 4-nitrophenolate + Diethylphosphoric acid + H+  (cytosol)
   Genes: WP_005808231.1 or HMPREF1205_RS07995

36. Parathion Hydrolase
   H2O + Parathion <-> 4-nitrophenolate + Diethylthiophosphoric acid + H+  (cytosol)
   Genes: HMPREF1205_RS07995 or WP_005808231.1

37. 2-phenyl-1,3-propanediol monocarbamate:NAD+ oxidoreductase
   2-Phenyl-1,3-propanediol monocarbamate + NAD+ <-> 3-Carbamoyl-2-phenylpropionaldehyde + H+ + NADH  (cytosol)
   Genes: HMPREF1205_RS14360 or HMPREF1205_RS18605 or WP_005806615.1 or WP_005819098.1

38. trans-3-Chloro-2-propene-1-ol:NAD+ oxidoreductase
   NAD+ + trans-3-Chloro-2-propene-1-ol <-> H+ + NADH + trans-3-Chloroallyl aldehyde  (cytosol)
   Genes: HMPREF1205_RS14360 or HMPREF1205_RS18605 or WP_005819098.1 or WP_005806615.1

39. 6-thioinosine 5-monophosphate:NAD+ oxidoreductase
   6-Thioinosine 5-monophosphate + H2O + NAD+ <-> 6-Thioxanthine 5-monophosphate + H+ + NADH  (cytosol)
   Genes: WP_005811276.1

40. ATP:viomycin O-phosphotransferase
   ATP + Viomycin <-> ADP + H+ + O-Phosphoviomycin  (cytosol)
   Genes: WP_005820113.1 or WP_005808285.1 or HMPREF1205_RS14545

Genes: WP_005809417.1, HMPREF1205_RS14360, HMPREF1205_RS18605, WP_005819098.1, WP_005806615.1, HMPREF1205_RS01960, WP_005822903.1, HMPREF1205_RS03510, WP_005822516.1, HMPREF1205_RS20560, HMPREF1205_RS08595, HMPREF1205_RS01865, HMPREF1205_RS17020, HMPREF1205_RS10450, WP_005782244.1, WP_005776453.1, HMPREF1205_RS02695, WP_005775983.1, WP_005778294.1, WP_005822328.1, HMPREF1205_RS19275, HMPREF1205_RS12305, HMPREF1205_RS07895, HMPREF1205_RS12240, HMPREF1205_RS12985, WP_005775381.1, WP_005808231.1, HMPREF1205_RS07995, WP_005811276.1, WP_005820113.1, WP_005808285.1, HMPREF1205_RS14545

Subsystem: Xenobiotics metabolism